# Bacterial chemotaxis - Cupriavidus necator NH9
KEGG pathway cuh02030
Organism: Cupriavidus necator NH9 (Prokaryotes > Bacteria > Betaproteobacteria > Cupriavidus)
Genes are placed on KEGG's reference pathway by orthology. The organism may not use every step.
Class: Cellular Processes > Cell motility

[Interactions and regulation (reference wiring, genes placed by orthology)]
  Key: -> activation, -| inhibition, => induced expression, =| repressed expression, --- binding, -+- dissociation, ..> indirect effect, -/- lost interaction, ... state change.
  BJN34_21875 [cheA] -> BJN34_21830 [cheY]/BJN34_21900 [cheY]; BJN34_21895 [cheB]; BJN34_33670 [cheV] (phosphorylation)
  BJN34_21895 [cheB] -> BJN34_00285 [mcp] group (BJN34_00285 [mcp], BJN34_09575 [mcp], BJN34_17005 [mcp], BJN34_21375 [mcp], BJN34_21845 [mcp], BJN34_23675 [mcp], BJN34_24350 [mcp], BJN34_32190 [mcp], BJN34_33185 [mcp], BJN34_34800 [mcp], BJN34_11685 [tsr], BJN34_21800 [tsr]); BJN34_21840 [aer]/BJN34_25245 [aer] (demethylation, inhibition)
  BJN34_21840 [aer]/BJN34_25245 [aer] -> the complex of BJN34_21835 [cheW]/BJN34_21880 [cheW] + BJN34_21875 [cheA]
  BJN34_00285 [mcp] group -> the complex of BJN34_21835 [cheW]/BJN34_21880 [cheW] + BJN34_21875 [cheA]
  BJN34_21830 [cheY]/BJN34_21900 [cheY] ..> the complex of BJN34_24445 [fliN] + BJN34_24450 [fliM] + BJN34_34155 [fliG]
  the complex of BJN34_24445 [fliN] + BJN34_24450 [fliM] + BJN34_34155 [fliG] ..> the complex of BJN34_21865 [motA] + motB
  BJN34_21890 [cheD] -> BJN34_00285 [mcp] group; BJN34_21840 [aer]/BJN34_25245 [aer]
  BJN34_21885 [cheR] -> BJN34_00285 [mcp] group; BJN34_21840 [aer]/BJN34_25245 [aer] (methylation, inhibition)
  BJN34_21905 [cheZ] -| BJN34_21830 [cheY]/BJN34_21900 [cheY] (dephosphorylation)
  BJN34_24445 [fliN] -| BJN34_21830 [cheY]/BJN34_21900 [cheY] (dephosphorylation)
  D-Ribose -> BJN34_27290 [rbsB]/BJN34_29365 [rbsB]/BJN34_35250 [rbsB]
  Serine -> BJN34_11685 [tsr]/BJN34_21800 [tsr]
  BJN34_11685 [tsr]/BJN34_21800 [tsr] -> the complex of BJN34_21835 [cheW]/BJN34_21880 [cheW] + BJN34_21875 [cheA]

[Genes]
  BJN34_00285: methyl-accepting chemotaxis protein [K03406]
  BJN34_09575: chemotaxis protein [K03406]
  BJN34_17005: hypothetical protein [K03406]
  BJN34_21375: hypothetical protein [K03406]
  BJN34_21845: methyl-accepting chemotaxis protein [K03406]
  BJN34_23675: chemotaxis protein [K03406]
  BJN34_24350: HAMP domain-containing protein [K03406]
  BJN34_32190: HAMP domain-containing protein [K03406]
  BJN34_33185: methyl-accepting chemotaxis protein [K03406]
  BJN34_34800: chemotaxis protein [K03406]
  BJN34_11685: chemotaxis protein [K05874]
  BJN34_21800: methyl-accepting chemotaxis protein [K05874]
  BJN34_21840: chemotaxis protein [K03776]
  BJN34_25245: PAS domain S-box protein [K03776]
  BJN34_27290: ABC transporter substrate-binding protein [K10439]
  BJN34_29365: ABC transporter [K10439]
  BJN34_35250: sugar ABC transporter substrate-binding protein [K10439]
  BJN34_21875: chemotaxis protein CheA [K03407; EC 2.7.13.3]
  BJN34_21835: chemotaxis protein CheW [K03408]
  BJN34_21880: chemotaxis protein CheW [K03408]
  BJN34_21830: two-component system response regulator [K03413]
  BJN34_21900: chemotaxis protein CheY [K03413]
  BJN34_21905: protein phosphatase CheZ [K03414]
  BJN34_21895: chemotaxis response regulator protein-glutamate methylesterase [K03412; EC 3.1.1.61, 3.5.1.44]
  BJN34_33670: chemotaxis protein CheV [K03415]
  BJN34_21890: chemotaxis protein CheD [K03411; EC 3.5.1.44]
  BJN34_21885: chemotaxis protein CheR [K00575; EC 2.1.1.80]
  BJN34_34155: flagellar motor switch protein FliG [K02410]
  BJN34_24450: flagellar motor switch protein FliM [K02416]
  BJN34_24445: flagellar motor switch protein FliN [K02417]
  BJN34_21865: flagellar motor stator protein MotA [K02556]
  motB (BJN34_21870): flagellar motor protein MotB [K02557]
